One subsystem of Burkholderia_sp._BT03_proteins_newids (pranjan77/syncom_tests), a genome-scale metabolic model of Burkholderia sp. BT03: 6 reactions and 5 genes.
The model file names no subsystems; reactions are grouped by the subsystem or pathway that their identifiers have in BiGG, VMH, KEGG or MetaCyc, so a group may be only a fragment of its pathway.

1. Prephenate transaminase
   L-Glutamate + H+ + Prephenate <-> L-Arogenate + 2-Oxoglutarate  (cytosol)
   Genes: Burkholderia_sp__BT03_B5Z53_RS07680 or Burkholderia_sp__BT03_B5Z53_RS25935

2. C4HP
   3-(4-Hydroxyphenyl)pyruvate + H+ <-> 4-Hydroxyphenylacetaldehyde + CO2  (cytosol)
   Genes: Burkholderia_sp__BT03_B5Z53_RS45255

3. Phenylalanine racemase
   L-Phenylalanine <-> D-phenylalanine + 2 H+  (cytosol)

4. QSDH
   Pyrroloquinoline-quinone + Shikimate <-> 3-Dehydroshikimate + Reduced pyrroloquinoline-quinone  (cytosol)
   Genes: Burkholderia_sp__BT03_B5Z53_RS46920

5. Quinate dehydrogenase  pyrroloquinoline quinone, EC 1.1.5.8, 1.1.99.25
   Pyrroloquinoline-quinone + Quinate <-> 3-Dehydroquinate + Reduced pyrroloquinoline-quinone  (cytosol)
   Genes: Burkholderia_sp__BT03_B5Z53_RS46920
   KEGG R01873; MetaNetX MNXR103395

6. Quinate dehydrogenase  NADP
   Nicotinamide adenine dinucleotide phosphate + Quinate <-> 3-Dehydroquinate + H+ + Nicotinamide adenine dinucleotide phosphate - reduced  (cytosol)
   Genes: Burkholderia_sp__BT03_B5Z53_RS05060

Genes: Burkholderia_sp__BT03_B5Z53_RS07680, Burkholderia_sp__BT03_B5Z53_RS25935, Burkholderia_sp__BT03_B5Z53_RS45255, Burkholderia_sp__BT03_B5Z53_RS46920, Burkholderia_sp__BT03_B5Z53_RS05060

Subsystem: Phenylalanine, tyrosine and tryptophan biosynthesis